Phosphatidylethanolamine N-methyltransferase (PEMT, UniProt Q9UBM1) (part 12 of 14)

Organism: Homo sapiens

Reactions catalysed
S-Adenosylmethionine + PE-NMe2(22:5(4Z,7Z,10Z,13Z,16Z)/22:0) => S-Adenosylhomocysteine + PC(22:5(4Z,7Z,10Z,13Z,16Z)/22:0)
S-Adenosylmethionine + PE(22:5(4Z,7Z,10Z,13Z,16Z)/22:1(13Z)) => S-Adenosylhomocysteine + PE-NMe(22:5(4Z,7Z,10Z,13Z,16Z)/22:1(13Z))
PE-NMe(22:5(4Z,7Z,10Z,13Z,16Z)/22:1(13Z)) + S-Adenosylmethionine => PE-NMe2(22:5(4Z,7Z,10Z,13Z,16Z)/22:1(13Z)) + S-Adenosylhomocysteine
S-Adenosylmethionine + PE-NMe2(22:5(4Z,7Z,10Z,13Z,16Z)/22:1(13Z)) => S-Adenosylhomocysteine + PC(22:5(4Z,7Z,10Z,13Z,16Z)/22:1(13Z))
S-Adenosylmethionine + PE(22:5(4Z,7Z,10Z,13Z,16Z)/22:2(13Z,16Z)) => S-Adenosylhomocysteine + PE-NMe(22:5(4Z,7Z,10Z,13Z,16Z)/22:2(13Z,16Z))
PE-NMe(22:5(4Z,7Z,10Z,13Z,16Z)/22:2(13Z,16Z)) + S-Adenosylmethionine => PE-NMe2(22:5(4Z,7Z,10Z,13Z,16Z)/22:2(13Z,16Z)) + S-Adenosylhomocysteine
S-Adenosylmethionine + PE-NMe2(22:5(4Z,7Z,10Z,13Z,16Z)/22:2(13Z,16Z)) => S-Adenosylhomocysteine + PC(22:5(4Z,7Z,10Z,13Z,16Z)/22:2(13Z,16Z))
S-Adenosylmethionine + PE(22:5(4Z,7Z,10Z,13Z,16Z)/22:4(7Z,10Z,13Z,16Z)) => S-Adenosylhomocysteine + PE-NMe(22:5(4Z,7Z,10Z,13Z,16Z)/22:4(7Z,10Z,13Z,16Z))
PE-NMe(22:5(4Z,7Z,10Z,13Z,16Z)/22:4(7Z,10Z,13Z,16Z)) + S-Adenosylmethionine => PE-NMe2(22:5(4Z,7Z,10Z,13Z,16Z)/22:4(7Z,10Z,13Z,16Z)) + S-Adenosylhomocysteine
S-Adenosylmethionine + PE-NMe2(22:5(4Z,7Z,10Z,13Z,16Z)/22:4(7Z,10Z,13Z,16Z)) => S-Adenosylhomocysteine + PC(22:5(4Z,7Z,10Z,13Z,16Z)/22:4(7Z,10Z,13Z,16Z))
S-Adenosylmethionine + PE(22:5(4Z,7Z,10Z,13Z,16Z)/22:5(4Z,7Z,10Z,13Z,16Z)) => S-Adenosylhomocysteine + PE-NMe(22:5(4Z,7Z,10Z,13Z,16Z)/22:5(4Z,7Z,10Z,13Z,16Z))
PE-NMe(22:5(4Z,7Z,10Z,13Z,16Z)/22:5(4Z,7Z,10Z,13Z,16Z)) + S-Adenosylmethionine => PE-NMe2(22:5(4Z,7Z,10Z,13Z,16Z)/22:5(4Z,7Z,10Z,13Z,16Z)) + S-Adenosylhomocysteine
S-Adenosylmethionine + PE-NMe2(22:5(4Z,7Z,10Z,13Z,16Z)/22:5(4Z,7Z,10Z,13Z,16Z)) => S-Adenosylhomocysteine + PC(22:5(4Z,7Z,10Z,13Z,16Z)/22:5(4Z,7Z,10Z,13Z,16Z))
S-Adenosylmethionine + PE(22:5(4Z,7Z,10Z,13Z,16Z)/22:5(7Z,10Z,13Z,16Z,19Z)) => S-Adenosylhomocysteine + PE-NMe(22:5(4Z,7Z,10Z,13Z,16Z)/22:5(7Z,10Z,13Z,16Z,19Z))
PE-NMe(22:5(4Z,7Z,10Z,13Z,16Z)/22:5(7Z,10Z,13Z,16Z,19Z)) + S-Adenosylmethionine => PE-NMe2(22:5(4Z,7Z,10Z,13Z,16Z)/22:5(7Z,10Z,13Z,16Z,19Z)) + S-Adenosylhomocysteine
S-Adenosylmethionine + PE-NMe2(22:5(4Z,7Z,10Z,13Z,16Z)/22:5(7Z,10Z,13Z,16Z,19Z)) => S-Adenosylhomocysteine + PC(22:5(4Z,7Z,10Z,13Z,16Z)/22:5(7Z,10Z,13Z,16Z,19Z))
S-Adenosylmethionine + PE(22:5(4Z,7Z,10Z,13Z,16Z)/22:6(4Z,7Z,10Z,13Z,16Z,19Z)) => S-Adenosylhomocysteine + PE-NMe(22:5(4Z,7Z,10Z,13Z,16Z)/22:6(4Z,7Z,10Z,13Z,16Z,19Z))
PE-NMe(22:5(4Z,7Z,10Z,13Z,16Z)/22:6(4Z,7Z,10Z,13Z,16Z,19Z)) + S-Adenosylmethionine => PE-NMe2(22:5(4Z,7Z,10Z,13Z,16Z)/22:6(4Z,7Z,10Z,13Z,16Z,19Z)) + S-Adenosylhomocysteine
S-Adenosylmethionine + PE-NMe2(22:5(4Z,7Z,10Z,13Z,16Z)/22:6(4Z,7Z,10Z,13Z,16Z,19Z)) => S-Adenosylhomocysteine + PC(22:5(4Z,7Z,10Z,13Z,16Z)/22:6(4Z,7Z,10Z,13Z,16Z,19Z))
S-Adenosylmethionine + PE(22:5(4Z,7Z,10Z,13Z,16Z)/24:0) => S-Adenosylhomocysteine + PE-NMe(22:5(4Z,7Z,10Z,13Z,16Z)/24:0)
PE-NMe(22:5(4Z,7Z,10Z,13Z,16Z)/24:0) + S-Adenosylmethionine => PE-NMe2(22:5(4Z,7Z,10Z,13Z,16Z)/24:0) + S-Adenosylhomocysteine
S-Adenosylmethionine + PE-NMe2(22:5(4Z,7Z,10Z,13Z,16Z)/24:0) => S-Adenosylhomocysteine + PC(22:5(4Z,7Z,10Z,13Z,16Z)/24:0)
S-Adenosylmethionine + PE(22:5(4Z,7Z,10Z,13Z,16Z)/24:1(15Z)) => S-Adenosylhomocysteine + PE-NMe(22:5(4Z,7Z,10Z,13Z,16Z)/24:1(15Z))
PE-NMe(22:5(4Z,7Z,10Z,13Z,16Z)/24:1(15Z)) + S-Adenosylmethionine => PE-NMe2(22:5(4Z,7Z,10Z,13Z,16Z)/24:1(15Z)) + S-Adenosylhomocysteine
S-Adenosylmethionine + PE-NMe2(22:5(4Z,7Z,10Z,13Z,16Z)/24:1(15Z)) => S-Adenosylhomocysteine + PC(22:5(4Z,7Z,10Z,13Z,16Z)/24:1(15Z))
S-Adenosylmethionine + PE(22:5(7Z,10Z,13Z,16Z,19Z)/14:0) => S-Adenosylhomocysteine + PE-NMe(22:5(7Z,10Z,13Z,16Z,19Z)/14:0)
PE-NMe(22:5(7Z,10Z,13Z,16Z,19Z)/14:0) + S-Adenosylmethionine => PE-NMe2(22:5(7Z,10Z,13Z,16Z,19Z)/14:0) + S-Adenosylhomocysteine
S-Adenosylmethionine + PE-NMe2(22:5(7Z,10Z,13Z,16Z,19Z)/14:0) => S-Adenosylhomocysteine + PC(22:5(7Z,10Z,13Z,16Z,19Z)/14:0)
S-Adenosylmethionine + PE(22:5(7Z,10Z,13Z,16Z,19Z)/14:1(9Z)) => S-Adenosylhomocysteine + PE-NMe(22:5(7Z,10Z,13Z,16Z,19Z)/14:1(9Z))
PE-NMe(22:5(7Z,10Z,13Z,16Z,19Z)/14:1(9Z)) + S-Adenosylmethionine => PE-NMe2(22:5(7Z,10Z,13Z,16Z,19Z)/14:1(9Z)) + S-Adenosylhomocysteine
S-Adenosylmethionine + PE-NMe2(22:5(7Z,10Z,13Z,16Z,19Z)/14:1(9Z)) => S-Adenosylhomocysteine + PC(22:5(7Z,10Z,13Z,16Z,19Z)/14:1(9Z))
S-Adenosylmethionine + PE(22:5(7Z,10Z,13Z,16Z,19Z)/15:0) => S-Adenosylhomocysteine + PE-NMe(22:5(7Z,10Z,13Z,16Z,19Z)/15:0)
PE-NMe(22:5(7Z,10Z,13Z,16Z,19Z)/15:0) + S-Adenosylmethionine => PE-NMe2(22:5(7Z,10Z,13Z,16Z,19Z)/15:0) + S-Adenosylhomocysteine
S-Adenosylmethionine + PE-NMe2(22:5(7Z,10Z,13Z,16Z,19Z)/15:0) => S-Adenosylhomocysteine + PC(22:5(7Z,10Z,13Z,16Z,19Z)/15:0)
S-Adenosylmethionine + PE(22:5(7Z,10Z,13Z,16Z,19Z)/16:0) => S-Adenosylhomocysteine + PE-NMe(22:5(7Z,10Z,13Z,16Z,19Z)/16:0)
PE-NMe(22:5(7Z,10Z,13Z,16Z,19Z)/16:0) + S-Adenosylmethionine => PE-NMe2(22:5(7Z,10Z,13Z,16Z,19Z)/16:0) + S-Adenosylhomocysteine
S-Adenosylmethionine + PE-NMe2(22:5(7Z,10Z,13Z,16Z,19Z)/16:0) => S-Adenosylhomocysteine + PC(22:5(7Z,10Z,13Z,16Z,19Z)/16:0)
S-Adenosylmethionine + PE(22:5(7Z,10Z,13Z,16Z,19Z)/16:1(9Z)) => S-Adenosylhomocysteine + PE-NMe(22:5(7Z,10Z,13Z,16Z,19Z)/16:1(9Z))
PE-NMe(22:5(7Z,10Z,13Z,16Z,19Z)/16:1(9Z)) + S-Adenosylmethionine => PE-NMe2(22:5(7Z,10Z,13Z,16Z,19Z)/16:1(9Z)) + S-Adenosylhomocysteine
S-Adenosylmethionine + PE-NMe2(22:5(7Z,10Z,13Z,16Z,19Z)/16:1(9Z)) => S-Adenosylhomocysteine + PC(22:5(7Z,10Z,13Z,16Z,19Z)/16:1(9Z))
S-Adenosylmethionine + PE(22:5(7Z,10Z,13Z,16Z,19Z)/18:0) => S-Adenosylhomocysteine + PE-NMe(22:5(7Z,10Z,13Z,16Z,19Z)/18:0)
PE-NMe(22:5(7Z,10Z,13Z,16Z,19Z)/18:0) + S-Adenosylmethionine => PE-NMe2(22:5(7Z,10Z,13Z,16Z,19Z)/18:0) + S-Adenosylhomocysteine
S-Adenosylmethionine + PE-NMe2(22:5(7Z,10Z,13Z,16Z,19Z)/18:0) => S-Adenosylhomocysteine + PC(22:5(7Z,10Z,13Z,16Z,19Z)/18:0)
S-Adenosylmethionine + PE(22:5(7Z,10Z,13Z,16Z,19Z)/18:1(11Z)) => S-Adenosylhomocysteine + PE-NMe(22:5(7Z,10Z,13Z,16Z,19Z)/18:1(11Z))
PE-NMe(22:5(7Z,10Z,13Z,16Z,19Z)/18:1(11Z)) + S-Adenosylmethionine => PE-NMe2(22:5(7Z,10Z,13Z,16Z,19Z)/18:1(11Z)) + S-Adenosylhomocysteine
S-Adenosylmethionine + PE-NMe2(22:5(7Z,10Z,13Z,16Z,19Z)/18:1(11Z)) => S-Adenosylhomocysteine + PC(22:5(7Z,10Z,13Z,16Z,19Z)/18:1(11Z))
S-Adenosylmethionine + PE(22:5(7Z,10Z,13Z,16Z,19Z)/18:1(9Z)) => S-Adenosylhomocysteine + PE-NMe(22:5(7Z,10Z,13Z,16Z,19Z)/18:1(9Z))
PE-NMe(22:5(7Z,10Z,13Z,16Z,19Z)/18:1(9Z)) + S-Adenosylmethionine => PE-NMe2(22:5(7Z,10Z,13Z,16Z,19Z)/18:1(9Z)) + S-Adenosylhomocysteine
S-Adenosylmethionine + PE-NMe2(22:5(7Z,10Z,13Z,16Z,19Z)/18:1(9Z)) => S-Adenosylhomocysteine + PC(22:5(7Z,10Z,13Z,16Z,19Z)/18:1(9Z))
S-Adenosylmethionine + PE(22:5(7Z,10Z,13Z,16Z,19Z)/18:2(9Z,12Z)) => S-Adenosylhomocysteine + PE-NMe(22:5(7Z,10Z,13Z,16Z,19Z)/18:2(9Z,12Z))
PE-NMe(22:5(7Z,10Z,13Z,16Z,19Z)/18:2(9Z,12Z)) + S-Adenosylmethionine => PE-NMe2(22:5(7Z,10Z,13Z,16Z,19Z)/18:2(9Z,12Z)) + S-Adenosylhomocysteine
S-Adenosylmethionine + PE-NMe2(22:5(7Z,10Z,13Z,16Z,19Z)/18:2(9Z,12Z)) => S-Adenosylhomocysteine + PC(22:5(7Z,10Z,13Z,16Z,19Z)/18:2(9Z,12Z))
S-Adenosylmethionine + PE(22:5(7Z,10Z,13Z,16Z,19Z)/18:3(6Z,9Z,12Z)) => S-Adenosylhomocysteine + PE-NMe(22:5(7Z,10Z,13Z,16Z,19Z)/18:3(6Z,9Z,12Z))
PE-NMe(22:5(7Z,10Z,13Z,16Z,19Z)/18:3(6Z,9Z,12Z)) + S-Adenosylmethionine => PE-NMe2(22:5(7Z,10Z,13Z,16Z,19Z)/18:3(6Z,9Z,12Z)) + S-Adenosylhomocysteine
S-Adenosylmethionine + PE-NMe2(22:5(7Z,10Z,13Z,16Z,19Z)/18:3(6Z,9Z,12Z)) => S-Adenosylhomocysteine + PC(22:5(7Z,10Z,13Z,16Z,19Z)/18:3(6Z,9Z,12Z))
S-Adenosylmethionine + PE(22:5(7Z,10Z,13Z,16Z,19Z)/18:3(9Z,12Z,15Z)) => S-Adenosylhomocysteine + PE-NMe(22:5(7Z,10Z,13Z,16Z,19Z)/18:3(9Z,12Z,15Z))
PE-NMe(22:5(7Z,10Z,13Z,16Z,19Z)/18:3(9Z,12Z,15Z)) + S-Adenosylmethionine => PE-NMe2(22:5(7Z,10Z,13Z,16Z,19Z)/18:3(9Z,12Z,15Z)) + S-Adenosylhomocysteine
S-Adenosylmethionine + PE-NMe2(22:5(7Z,10Z,13Z,16Z,19Z)/18:3(9Z,12Z,15Z)) => S-Adenosylhomocysteine + PC(22:5(7Z,10Z,13Z,16Z,19Z)/18:3(9Z,12Z,15Z))
S-Adenosylmethionine + PE(22:5(7Z,10Z,13Z,16Z,19Z)/18:4(6Z,9Z,12Z,15Z)) => S-Adenosylhomocysteine + PE-NMe(22:5(7Z,10Z,13Z,16Z,19Z)/18:4(6Z,9Z,12Z,15Z))
PE-NMe(22:5(7Z,10Z,13Z,16Z,19Z)/18:4(6Z,9Z,12Z,15Z)) + S-Adenosylmethionine => PE-NMe2(22:5(7Z,10Z,13Z,16Z,19Z)/18:4(6Z,9Z,12Z,15Z)) + S-Adenosylhomocysteine
S-Adenosylmethionine + PE-NMe2(22:5(7Z,10Z,13Z,16Z,19Z)/18:4(6Z,9Z,12Z,15Z)) => S-Adenosylhomocysteine + PC(22:5(7Z,10Z,13Z,16Z,19Z)/18:4(6Z,9Z,12Z,15Z))
S-Adenosylmethionine + PE(22:5(7Z,10Z,13Z,16Z,19Z)/20:0) => S-Adenosylhomocysteine + PE-NMe(22:5(7Z,10Z,13Z,16Z,19Z)/20:0)
PE-NMe(22:5(7Z,10Z,13Z,16Z,19Z)/20:0) + S-Adenosylmethionine => PE-NMe2(22:5(7Z,10Z,13Z,16Z,19Z)/20:0) + S-Adenosylhomocysteine
S-Adenosylmethionine + PE-NMe2(22:5(7Z,10Z,13Z,16Z,19Z)/20:0) => S-Adenosylhomocysteine + PC(22:5(7Z,10Z,13Z,16Z,19Z)/20:0)
S-Adenosylmethionine + PE(22:5(7Z,10Z,13Z,16Z,19Z)/20:1(11Z)) => S-Adenosylhomocysteine + PE-NMe(22:5(7Z,10Z,13Z,16Z,19Z)/20:1(11Z))
PE-NMe(22:5(7Z,10Z,13Z,16Z,19Z)/20:1(11Z)) + S-Adenosylmethionine => PE-NMe2(22:5(7Z,10Z,13Z,16Z,19Z)/20:1(11Z)) + S-Adenosylhomocysteine
S-Adenosylmethionine + PE-NMe2(22:5(7Z,10Z,13Z,16Z,19Z)/20:1(11Z)) => S-Adenosylhomocysteine + PC(22:5(7Z,10Z,13Z,16Z,19Z)/20:1(11Z))
S-Adenosylmethionine + PE(22:5(7Z,10Z,13Z,16Z,19Z)/20:2(11Z,14Z)) => S-Adenosylhomocysteine + PE-NMe(22:5(7Z,10Z,13Z,16Z,19Z)/20:2(11Z,14Z))
PE-NMe(22:5(7Z,10Z,13Z,16Z,19Z)/20:2(11Z,14Z)) + S-Adenosylmethionine => PE-NMe2(22:5(7Z,10Z,13Z,16Z,19Z)/20:2(11Z,14Z)) + S-Adenosylhomocysteine
S-Adenosylmethionine + PE-NMe2(22:5(7Z,10Z,13Z,16Z,19Z)/20:2(11Z,14Z)) => S-Adenosylhomocysteine + PC(22:5(7Z,10Z,13Z,16Z,19Z)/20:2(11Z,14Z))
S-Adenosylmethionine + PE(22:5(7Z,10Z,13Z,16Z,19Z)/20:3(5Z,8Z,11Z)) => S-Adenosylhomocysteine + PE-NMe(22:5(7Z,10Z,13Z,16Z,19Z)/20:3(5Z,8Z,11Z))
PE-NMe(22:5(7Z,10Z,13Z,16Z,19Z)/20:3(5Z,8Z,11Z)) + S-Adenosylmethionine => PE-NMe2(22:5(7Z,10Z,13Z,16Z,19Z)/20:3(5Z,8Z,11Z)) + S-Adenosylhomocysteine
S-Adenosylmethionine + PE-NMe2(22:5(7Z,10Z,13Z,16Z,19Z)/20:3(5Z,8Z,11Z)) => S-Adenosylhomocysteine + PC(22:5(7Z,10Z,13Z,16Z,19Z)/20:3(5Z,8Z,11Z))
S-Adenosylmethionine + PE(22:5(7Z,10Z,13Z,16Z,19Z)/20:3(8Z,11Z,14Z)) => S-Adenosylhomocysteine + PE-NMe(22:5(7Z,10Z,13Z,16Z,19Z)/20:3(8Z,11Z,14Z))
PE-NMe(22:5(7Z,10Z,13Z,16Z,19Z)/20:3(8Z,11Z,14Z)) + S-Adenosylmethionine => PE-NMe2(22:5(7Z,10Z,13Z,16Z,19Z)/20:3(8Z,11Z,14Z)) + S-Adenosylhomocysteine
S-Adenosylmethionine + PE-NMe2(22:5(7Z,10Z,13Z,16Z,19Z)/20:3(8Z,11Z,14Z)) => S-Adenosylhomocysteine + PC(22:5(7Z,10Z,13Z,16Z,19Z)/20:3(8Z,11Z,14Z))
S-Adenosylmethionine + PE(22:5(7Z,10Z,13Z,16Z,19Z)/20:4(5Z,8Z,11Z,14Z)) => S-Adenosylhomocysteine + PE-NMe(22:5(7Z,10Z,13Z,16Z,19Z)/20:4(5Z,8Z,11Z,14Z))
PE-NMe(22:5(7Z,10Z,13Z,16Z,19Z)/20:4(5Z,8Z,11Z,14Z)) + S-Adenosylmethionine => PE-NMe2(22:5(7Z,10Z,13Z,16Z,19Z)/20:4(5Z,8Z,11Z,14Z)) + S-Adenosylhomocysteine
S-Adenosylmethionine + PE-NMe2(22:5(7Z,10Z,13Z,16Z,19Z)/20:4(5Z,8Z,11Z,14Z)) => S-Adenosylhomocysteine + PC(22:5(7Z,10Z,13Z,16Z,19Z)/20:4(5Z,8Z,11Z,14Z))
S-Adenosylmethionine + PE(22:5(7Z,10Z,13Z,16Z,19Z)/20:4(8Z,11Z,14Z,17Z)) => S-Adenosylhomocysteine + PE-NMe(22:5(7Z,10Z,13Z,16Z,19Z)/20:4(8Z,11Z,14Z,17Z))
PE-NMe(22:5(7Z,10Z,13Z,16Z,19Z)/20:4(8Z,11Z,14Z,17Z)) + S-Adenosylmethionine => PE-NMe2(22:5(7Z,10Z,13Z,16Z,19Z)/20:4(8Z,11Z,14Z,17Z)) + S-Adenosylhomocysteine
S-Adenosylmethionine + PE-NMe2(22:5(7Z,10Z,13Z,16Z,19Z)/20:4(8Z,11Z,14Z,17Z)) => S-Adenosylhomocysteine + PC(22:5(7Z,10Z,13Z,16Z,19Z)/20:4(8Z,11Z,14Z,17Z))
S-Adenosylmethionine + PE(22:5(7Z,10Z,13Z,16Z,19Z)/20:5(5Z,8Z,11Z,14Z,17Z)) => S-Adenosylhomocysteine + PE-NMe(22:5(7Z,10Z,13Z,16Z,19Z)/20:5(5Z,8Z,11Z,14Z,17Z))
PE-NMe(22:5(7Z,10Z,13Z,16Z,19Z)/20:5(5Z,8Z,11Z,14Z,17Z)) + S-Adenosylmethionine => PE-NMe2(22:5(7Z,10Z,13Z,16Z,19Z)/20:5(5Z,8Z,11Z,14Z,17Z)) + S-Adenosylhomocysteine
S-Adenosylmethionine + PE-NMe2(22:5(7Z,10Z,13Z,16Z,19Z)/20:5(5Z,8Z,11Z,14Z,17Z)) => S-Adenosylhomocysteine + PC(22:5(7Z,10Z,13Z,16Z,19Z)/20:5(5Z,8Z,11Z,14Z,17Z))
S-Adenosylmethionine + PE(22:5(7Z,10Z,13Z,16Z,19Z)/22:0) => S-Adenosylhomocysteine + PE-NMe(22:5(7Z,10Z,13Z,16Z,19Z)/22:0)
PE-NMe(22:5(7Z,10Z,13Z,16Z,19Z)/22:0) + S-Adenosylmethionine => PE-NMe2(22:5(7Z,10Z,13Z,16Z,19Z)/22:0) + S-Adenosylhomocysteine
S-Adenosylmethionine + PE-NMe2(22:5(7Z,10Z,13Z,16Z,19Z)/22:0) => S-Adenosylhomocysteine + PC(22:5(7Z,10Z,13Z,16Z,19Z)/22:0)
S-Adenosylmethionine + PE(22:5(7Z,10Z,13Z,16Z,19Z)/22:1(13Z)) => S-Adenosylhomocysteine + PE-NMe(22:5(7Z,10Z,13Z,16Z,19Z)/22:1(13Z))
PE-NMe(22:5(7Z,10Z,13Z,16Z,19Z)/22:1(13Z)) + S-Adenosylmethionine => PE-NMe2(22:5(7Z,10Z,13Z,16Z,19Z)/22:1(13Z)) + S-Adenosylhomocysteine
S-Adenosylmethionine + PE-NMe2(22:5(7Z,10Z,13Z,16Z,19Z)/22:1(13Z)) => S-Adenosylhomocysteine + PC(22:5(7Z,10Z,13Z,16Z,19Z)/22:1(13Z))
S-Adenosylmethionine + PE(22:5(7Z,10Z,13Z,16Z,19Z)/22:2(13Z,16Z)) => S-Adenosylhomocysteine + PE-NMe(22:5(7Z,10Z,13Z,16Z,19Z)/22:2(13Z,16Z))
PE-NMe(22:5(7Z,10Z,13Z,16Z,19Z)/22:2(13Z,16Z)) + S-Adenosylmethionine => PE-NMe2(22:5(7Z,10Z,13Z,16Z,19Z)/22:2(13Z,16Z)) + S-Adenosylhomocysteine
S-Adenosylmethionine + PE-NMe2(22:5(7Z,10Z,13Z,16Z,19Z)/22:2(13Z,16Z)) => S-Adenosylhomocysteine + PC(22:5(7Z,10Z,13Z,16Z,19Z)/22:2(13Z,16Z))
S-Adenosylmethionine + PE(22:5(7Z,10Z,13Z,16Z,19Z)/22:4(7Z,10Z,13Z,16Z)) => S-Adenosylhomocysteine + PE-NMe(22:5(7Z,10Z,13Z,16Z,19Z)/22:4(7Z,10Z,13Z,16Z))
PE-NMe(22:5(7Z,10Z,13Z,16Z,19Z)/22:4(7Z,10Z,13Z,16Z)) + S-Adenosylmethionine => PE-NMe2(22:5(7Z,10Z,13Z,16Z,19Z)/22:4(7Z,10Z,13Z,16Z)) + S-Adenosylhomocysteine
S-Adenosylmethionine + PE-NMe2(22:5(7Z,10Z,13Z,16Z,19Z)/22:4(7Z,10Z,13Z,16Z)) => S-Adenosylhomocysteine + PC(22:5(7Z,10Z,13Z,16Z,19Z)/22:4(7Z,10Z,13Z,16Z))
S-Adenosylmethionine + PE(22:5(7Z,10Z,13Z,16Z,19Z)/22:5(4Z,7Z,10Z,13Z,16Z)) => S-Adenosylhomocysteine + PE-NMe(22:5(7Z,10Z,13Z,16Z,19Z)/22:5(4Z,7Z,10Z,13Z,16Z))
PE-NMe(22:5(7Z,10Z,13Z,16Z,19Z)/22:5(4Z,7Z,10Z,13Z,16Z)) + S-Adenosylmethionine => PE-NMe2(22:5(7Z,10Z,13Z,16Z,19Z)/22:5(4Z,7Z,10Z,13Z,16Z)) + S-Adenosylhomocysteine
S-Adenosylmethionine + PE-NMe2(22:5(7Z,10Z,13Z,16Z,19Z)/22:5(4Z,7Z,10Z,13Z,16Z)) => S-Adenosylhomocysteine + PC(22:5(7Z,10Z,13Z,16Z,19Z)/22:5(4Z,7Z,10Z,13Z,16Z))
S-Adenosylmethionine + PE(22:5(7Z,10Z,13Z,16Z,19Z)/22:5(7Z,10Z,13Z,16Z,19Z)) => S-Adenosylhomocysteine + PE-NMe(22:5(7Z,10Z,13Z,16Z,19Z)/22:5(7Z,10Z,13Z,16Z,19Z))
PE-NMe(22:5(7Z,10Z,13Z,16Z,19Z)/22:5(7Z,10Z,13Z,16Z,19Z)) + S-Adenosylmethionine => PE-NMe2(22:5(7Z,10Z,13Z,16Z,19Z)/22:5(7Z,10Z,13Z,16Z,19Z)) + S-Adenosylhomocysteine
S-Adenosylmethionine + PE-NMe2(22:5(7Z,10Z,13Z,16Z,19Z)/22:5(7Z,10Z,13Z,16Z,19Z)) => S-Adenosylhomocysteine + PC(22:5(7Z,10Z,13Z,16Z,19Z)/22:5(7Z,10Z,13Z,16Z,19Z))
S-Adenosylmethionine + PE(22:5(7Z,10Z,13Z,16Z,19Z)/22:6(4Z,7Z,10Z,13Z,16Z,19Z)) => S-Adenosylhomocysteine + PE-NMe(22:5(7Z,10Z,13Z,16Z,19Z)/22:6(4Z,7Z,10Z,13Z,16Z,19Z))
PE-NMe(22:5(7Z,10Z,13Z,16Z,19Z)/22:6(4Z,7Z,10Z,13Z,16Z,19Z)) + S-Adenosylmethionine => PE-NMe2(22:5(7Z,10Z,13Z,16Z,19Z)/22:6(4Z,7Z,10Z,13Z,16Z,19Z)) + S-Adenosylhomocysteine
S-Adenosylmethionine + PE-NMe2(22:5(7Z,10Z,13Z,16Z,19Z)/22:6(4Z,7Z,10Z,13Z,16Z,19Z)) => S-Adenosylhomocysteine + PC(22:5(7Z,10Z,13Z,16Z,19Z)/22:6(4Z,7Z,10Z,13Z,16Z,19Z))
S-Adenosylmethionine + PE(22:5(7Z,10Z,13Z,16Z,19Z)/24:0) => S-Adenosylhomocysteine + PE-NMe(22:5(7Z,10Z,13Z,16Z,19Z)/24:0)
PE-NMe(22:5(7Z,10Z,13Z,16Z,19Z)/24:0) + S-Adenosylmethionine => PE-NMe2(22:5(7Z,10Z,13Z,16Z,19Z)/24:0) + S-Adenosylhomocysteine
S-Adenosylmethionine + PE-NMe2(22:5(7Z,10Z,13Z,16Z,19Z)/24:0) => S-Adenosylhomocysteine + PC(22:5(7Z,10Z,13Z,16Z,19Z)/24:0)
S-Adenosylmethionine + PE(22:5(7Z,10Z,13Z,16Z,19Z)/24:1(15Z)) => S-Adenosylhomocysteine + PE-NMe(22:5(7Z,10Z,13Z,16Z,19Z)/24:1(15Z))
PE-NMe(22:5(7Z,10Z,13Z,16Z,19Z)/24:1(15Z)) + S-Adenosylmethionine => PE-NMe2(22:5(7Z,10Z,13Z,16Z,19Z)/24:1(15Z)) + S-Adenosylhomocysteine
S-Adenosylmethionine + PE-NMe2(22:5(7Z,10Z,13Z,16Z,19Z)/24:1(15Z)) => S-Adenosylhomocysteine + PC(22:5(7Z,10Z,13Z,16Z,19Z)/24:1(15Z))
S-Adenosylmethionine + PE(22:6(4Z,7Z,10Z,13Z,16Z,19Z)/14:0) => S-Adenosylhomocysteine + PE-NMe(22:6(4Z,7Z,10Z,13Z,16Z,19Z)/14:0)
PE-NMe(22:6(4Z,7Z,10Z,13Z,16Z,19Z)/14:0) + S-Adenosylmethionine => PE-NMe2(22:6(4Z,7Z,10Z,13Z,16Z,19Z)/14:0) + S-Adenosylhomocysteine
S-Adenosylmethionine + PE-NMe2(22:6(4Z,7Z,10Z,13Z,16Z,19Z)/14:0) => S-Adenosylhomocysteine + PC(22:6(4Z,7Z,10Z,13Z,16Z,19Z)/14:0)
S-Adenosylmethionine + PE(22:6(4Z,7Z,10Z,13Z,16Z,19Z)/14:1(9Z)) => S-Adenosylhomocysteine + PE-NMe(22:6(4Z,7Z,10Z,13Z,16Z,19Z)/14:1(9Z))
PE-NMe(22:6(4Z,7Z,10Z,13Z,16Z,19Z)/14:1(9Z)) + S-Adenosylmethionine => PE-NMe2(22:6(4Z,7Z,10Z,13Z,16Z,19Z)/14:1(9Z)) + S-Adenosylhomocysteine
S-Adenosylmethionine + PE-NMe2(22:6(4Z,7Z,10Z,13Z,16Z,19Z)/14:1(9Z)) => S-Adenosylhomocysteine + PC(22:6(4Z,7Z,10Z,13Z,16Z,19Z)/14:1(9Z))
S-Adenosylmethionine + PE(22:6(4Z,7Z,10Z,13Z,16Z,19Z)/15:0) => S-Adenosylhomocysteine + PE-NMe(22:6(4Z,7Z,10Z,13Z,16Z,19Z)/15:0)
PE-NMe(22:6(4Z,7Z,10Z,13Z,16Z,19Z)/15:0) + S-Adenosylmethionine => PE-NMe2(22:6(4Z,7Z,10Z,13Z,16Z,19Z)/15:0) + S-Adenosylhomocysteine
S-Adenosylmethionine + PE-NMe2(22:6(4Z,7Z,10Z,13Z,16Z,19Z)/15:0) => S-Adenosylhomocysteine + PC(22:6(4Z,7Z,10Z,13Z,16Z,19Z)/15:0)
S-Adenosylmethionine + PE(22:6(4Z,7Z,10Z,13Z,16Z,19Z)/16:0) => S-Adenosylhomocysteine + PE-NMe(22:6(4Z,7Z,10Z,13Z,16Z,19Z)/16:0)
PE-NMe(22:6(4Z,7Z,10Z,13Z,16Z,19Z)/16:0) + S-Adenosylmethionine => PE-NMe2(22:6(4Z,7Z,10Z,13Z,16Z,19Z)/16:0) + S-Adenosylhomocysteine
S-Adenosylmethionine + PE-NMe2(22:6(4Z,7Z,10Z,13Z,16Z,19Z)/16:0) => S-Adenosylhomocysteine + PC(22:6(4Z,7Z,10Z,13Z,16Z,19Z)/16:0)
S-Adenosylmethionine + PE(22:6(4Z,7Z,10Z,13Z,16Z,19Z)/16:1(9Z)) => S-Adenosylhomocysteine + PE-NMe(22:6(4Z,7Z,10Z,13Z,16Z,19Z)/16:1(9Z))
PE-NMe(22:6(4Z,7Z,10Z,13Z,16Z,19Z)/16:1(9Z)) + S-Adenosylmethionine => PE-NMe2(22:6(4Z,7Z,10Z,13Z,16Z,19Z)/16:1(9Z)) + S-Adenosylhomocysteine
S-Adenosylmethionine + PE-NMe2(22:6(4Z,7Z,10Z,13Z,16Z,19Z)/16:1(9Z)) => S-Adenosylhomocysteine + PC(22:6(4Z,7Z,10Z,13Z,16Z,19Z)/16:1(9Z))
S-Adenosylmethionine + PE(22:6(4Z,7Z,10Z,13Z,16Z,19Z)/18:0) => S-Adenosylhomocysteine + PE-NMe(22:6(4Z,7Z,10Z,13Z,16Z,19Z)/18:0)
PE-NMe(22:6(4Z,7Z,10Z,13Z,16Z,19Z)/18:0) + S-Adenosylmethionine => PE-NMe2(22:6(4Z,7Z,10Z,13Z,16Z,19Z)/18:0) + S-Adenosylhomocysteine
S-Adenosylmethionine + PE-NMe2(22:6(4Z,7Z,10Z,13Z,16Z,19Z)/18:0) => S-Adenosylhomocysteine + PC(22:6(4Z,7Z,10Z,13Z,16Z,19Z)/18:0)
S-Adenosylmethionine + PE(22:6(4Z,7Z,10Z,13Z,16Z,19Z)/18:1(11Z)) => S-Adenosylhomocysteine + PE-NMe(22:6(4Z,7Z,10Z,13Z,16Z,19Z)/18:1(11Z))
PE-NMe(22:6(4Z,7Z,10Z,13Z,16Z,19Z)/18:1(11Z)) + S-Adenosylmethionine => PE-NMe2(22:6(4Z,7Z,10Z,13Z,16Z,19Z)/18:1(11Z)) + S-Adenosylhomocysteine
S-Adenosylmethionine + PE-NMe2(22:6(4Z,7Z,10Z,13Z,16Z,19Z)/18:1(11Z)) => S-Adenosylhomocysteine + PC(22:6(4Z,7Z,10Z,13Z,16Z,19Z)/18:1(11Z))
S-Adenosylmethionine + PE(22:6(4Z,7Z,10Z,13Z,16Z,19Z)/18:1(9Z)) => S-Adenosylhomocysteine + PE-NMe(22:6(4Z,7Z,10Z,13Z,16Z,19Z)/18:1(9Z))
PE-NMe(22:6(4Z,7Z,10Z,13Z,16Z,19Z)/18:1(9Z)) + S-Adenosylmethionine => PE-NMe2(22:6(4Z,7Z,10Z,13Z,16Z,19Z)/18:1(9Z)) + S-Adenosylhomocysteine
S-Adenosylmethionine + PE-NMe2(22:6(4Z,7Z,10Z,13Z,16Z,19Z)/18:1(9Z)) => S-Adenosylhomocysteine + PC(22:6(4Z,7Z,10Z,13Z,16Z,19Z)/18:1(9Z))
S-Adenosylmethionine + PE(22:6(4Z,7Z,10Z,13Z,16Z,19Z)/18:2(9Z,12Z)) => S-Adenosylhomocysteine + PE-NMe(22:6(4Z,7Z,10Z,13Z,16Z,19Z)/18:2(9Z,12Z))
PE-NMe(22:6(4Z,7Z,10Z,13Z,16Z,19Z)/18:2(9Z,12Z)) + S-Adenosylmethionine => PE-NMe2(22:6(4Z,7Z,10Z,13Z,16Z,19Z)/18:2(9Z,12Z)) + S-Adenosylhomocysteine
S-Adenosylmethionine + PE-NMe2(22:6(4Z,7Z,10Z,13Z,16Z,19Z)/18:2(9Z,12Z)) => S-Adenosylhomocysteine + PC(22:6(4Z,7Z,10Z,13Z,16Z,19Z)/18:2(9Z,12Z))
S-Adenosylmethionine + PE(22:6(4Z,7Z,10Z,13Z,16Z,19Z)/18:3(6Z,9Z,12Z)) => S-Adenosylhomocysteine + PE-NMe(22:6(4Z,7Z,10Z,13Z,16Z,19Z)/18:3(6Z,9Z,12Z))
PE-NMe(22:6(4Z,7Z,10Z,13Z,16Z,19Z)/18:3(6Z,9Z,12Z)) + S-Adenosylmethionine => PE-NMe2(22:6(4Z,7Z,10Z,13Z,16Z,19Z)/18:3(6Z,9Z,12Z)) + S-Adenosylhomocysteine
S-Adenosylmethionine + PE-NMe2(22:6(4Z,7Z,10Z,13Z,16Z,19Z)/18:3(6Z,9Z,12Z)) => S-Adenosylhomocysteine + PC(22:6(4Z,7Z,10Z,13Z,16Z,19Z)/18:3(6Z,9Z,12Z))
S-Adenosylmethionine + PE(22:6(4Z,7Z,10Z,13Z,16Z,19Z)/18:3(9Z,12Z,15Z)) => S-Adenosylhomocysteine + PE-NMe(22:6(4Z,7Z,10Z,13Z,16Z,19Z)/18:3(9Z,12Z,15Z))
PE-NMe(22:6(4Z,7Z,10Z,13Z,16Z,19Z)/18:3(9Z,12Z,15Z)) + S-Adenosylmethionine => PE-NMe2(22:6(4Z,7Z,10Z,13Z,16Z,19Z)/18:3(9Z,12Z,15Z)) + S-Adenosylhomocysteine
S-Adenosylmethionine + PE-NMe2(22:6(4Z,7Z,10Z,13Z,16Z,19Z)/18:3(9Z,12Z,15Z)) => S-Adenosylhomocysteine + PC(22:6(4Z,7Z,10Z,13Z,16Z,19Z)/18:3(9Z,12Z,15Z))
S-Adenosylmethionine + PE(22:6(4Z,7Z,10Z,13Z,16Z,19Z)/18:4(6Z,9Z,12Z,15Z)) => S-Adenosylhomocysteine + PE-NMe(22:6(4Z,7Z,10Z,13Z,16Z,19Z)/18:4(6Z,9Z,12Z,15Z))
PE-NMe(22:6(4Z,7Z,10Z,13Z,16Z,19Z)/18:4(6Z,9Z,12Z,15Z)) + S-Adenosylmethionine => PE-NMe2(22:6(4Z,7Z,10Z,13Z,16Z,19Z)/18:4(6Z,9Z,12Z,15Z)) + S-Adenosylhomocysteine
S-Adenosylmethionine + PE-NMe2(22:6(4Z,7Z,10Z,13Z,16Z,19Z)/18:4(6Z,9Z,12Z,15Z)) => S-Adenosylhomocysteine + PC(22:6(4Z,7Z,10Z,13Z,16Z,19Z)/18:4(6Z,9Z,12Z,15Z))
S-Adenosylmethionine + PE(22:6(4Z,7Z,10Z,13Z,16Z,19Z)/20:0) => S-Adenosylhomocysteine + PE-NMe(22:6(4Z,7Z,10Z,13Z,16Z,19Z)/20:0)
PE-NMe(22:6(4Z,7Z,10Z,13Z,16Z,19Z)/20:0) + S-Adenosylmethionine => PE-NMe2(22:6(4Z,7Z,10Z,13Z,16Z,19Z)/20:0) + S-Adenosylhomocysteine
S-Adenosylmethionine + PE-NMe2(22:6(4Z,7Z,10Z,13Z,16Z,19Z)/20:0) => S-Adenosylhomocysteine + PC(22:6(4Z,7Z,10Z,13Z,16Z,19Z)/20:0)
S-Adenosylmethionine + PE(22:6(4Z,7Z,10Z,13Z,16Z,19Z)/20:1(11Z)) => S-Adenosylhomocysteine + PE-NMe(22:6(4Z,7Z,10Z,13Z,16Z,19Z)/20:1(11Z))
PE-NMe(22:6(4Z,7Z,10Z,13Z,16Z,19Z)/20:1(11Z)) + S-Adenosylmethionine => PE-NMe2(22:6(4Z,7Z,10Z,13Z,16Z,19Z)/20:1(11Z)) + S-Adenosylhomocysteine
S-Adenosylmethionine + PE-NMe2(22:6(4Z,7Z,10Z,13Z,16Z,19Z)/20:1(11Z)) => S-Adenosylhomocysteine + PC(22:6(4Z,7Z,10Z,13Z,16Z,19Z)/20:1(11Z))
S-Adenosylmethionine + PE(22:6(4Z,7Z,10Z,13Z,16Z,19Z)/20:2(11Z,14Z)) => S-Adenosylhomocysteine + PE-NMe(22:6(4Z,7Z,10Z,13Z,16Z,19Z)/20:2(11Z,14Z))
PE-NMe(22:6(4Z,7Z,10Z,13Z,16Z,19Z)/20:2(11Z,14Z)) + S-Adenosylmethionine => PE-NMe2(22:6(4Z,7Z,10Z,13Z,16Z,19Z)/20:2(11Z,14Z)) + S-Adenosylhomocysteine
S-Adenosylmethionine + PE-NMe2(22:6(4Z,7Z,10Z,13Z,16Z,19Z)/20:2(11Z,14Z)) => S-Adenosylhomocysteine + PC(22:6(4Z,7Z,10Z,13Z,16Z,19Z)/20:2(11Z,14Z))
S-Adenosylmethionine + PE(22:6(4Z,7Z,10Z,13Z,16Z,19Z)/20:3(5Z,8Z,11Z)) => S-Adenosylhomocysteine + PE-NMe(22:6(4Z,7Z,10Z,13Z,16Z,19Z)/20:3(5Z,8Z,11Z))
PE-NMe(22:6(4Z,7Z,10Z,13Z,16Z,19Z)/20:3(5Z,8Z,11Z)) + S-Adenosylmethionine => PE-NMe2(22:6(4Z,7Z,10Z,13Z,16Z,19Z)/20:3(5Z,8Z,11Z)) + S-Adenosylhomocysteine
S-Adenosylmethionine + PE-NMe2(22:6(4Z,7Z,10Z,13Z,16Z,19Z)/20:3(5Z,8Z,11Z)) => S-Adenosylhomocysteine + PC(22:6(4Z,7Z,10Z,13Z,16Z,19Z)/20:3(5Z,8Z,11Z))
S-Adenosylmethionine + PE(22:6(4Z,7Z,10Z,13Z,16Z,19Z)/20:3(8Z,11Z,14Z)) => S-Adenosylhomocysteine + PE-NMe(22:6(4Z,7Z,10Z,13Z,16Z,19Z)/20:3(8Z,11Z,14Z))